2-Oxocarboxylic acid metabolism - Limulus polyphemus (Atlantic horseshoe crab)
KEGG pathway lpol01210
Organism: Limulus polyphemus (Atlantic horseshoe crab) (Eukaryotes > Animals > other Arthropods > Chelicerates)
Genes are placed on KEGG's reference pathway by orthology. The organism may not use every step.
Class: Pathway map

Citrate cycle, first carbon oxidation, oxaloacetate => 2-oxoglutarate (module M00010, complete in this genome):
(1) Oxaloacetate + Acetyl-CoA => Citrate. Citrate + CoA <=> Acetyl-CoA + H2O + Oxaloacetate (R00351, EC 2.3.3.1). Catalysed by citrate synthase: 106460231, 106465720, 106467253, 106469704, 106478541.
(2) Citrate => Isocitrate. Citrate <=> cis-Aconitate + H2O (R01325, EC 4.2.1.3). Catalysed by aconitate hydratase: 106471412, 106475572, 106478249. Then: Isocitrate <=> cis-Aconitate + H2O (R01900, EC 4.2.1.3). Catalysed by aconitate hydratase: 106471412, 106475572, 106478249. Alternatively: Citrate <=> Isocitrate (R01324, EC 4.2.1.3). Catalysed by aconitate hydratase: 106471412, 106475572, 106478249.
(3) Isocitrate => 2-Oxoglutarate. Isocitrate + NADP+ <=> Oxalosuccinate + NADPH + H+ (R01899, EC 1.1.1.42). Catalysed by isocitrate dehydrogenase: 106457124, 106469134, 106469471. Then: Oxalosuccinate <=> 2-Oxoglutarate + CO2 (R00268, EC 1.1.1.42). Catalysed by isocitrate dehydrogenase: 106457124, 106469134, 106469471. Alternatively: Isocitrate + NADP+ <=> 2-Oxoglutarate + CO2 + NADPH + H+ (R00267, EC 1.1.1.42). Catalysed by isocitrate dehydrogenase: 106457124, 106469134, 106469471. Alternatively: Isocitrate + NAD+ <=> 2-Oxoglutarate + CO2 + NADH + H+ (R00709, EC 1.1.1.41). Catalysed by isocitrate dehydrogenase (NAD+): Idh3b (106471856), 106472648.

Further reactions:
3-Methyl-2-oxobutanoic acid <=> L-Valine. L-Valine + 2-Oxoglutarate <=> 3-Methyl-2-oxobutanoic acid + L-Glutamate (R01214, EC 2.6.1.42). Catalysed by branched-chain amino acid aminotransferase: Bcat (106463006).
(S)-3-Methyl-2-oxopentanoic acid <=> L-Isoleucine. L-Isoleucine + 2-Oxoglutarate <=> (S)-3-Methyl-2-oxopentanoic acid + L-Glutamate (R02199, EC 2.6.1.42). Catalysed by branched-chain amino acid aminotransferase: Bcat.
2-Oxoglutarate <=> L-Glutamate. L-Alanine + 2-Oxoglutarate <=> Pyruvate + L-Glutamate (R00258, EC 2.6.1.2). Catalysed by alanine transaminase: 106469231, 106470690, 106471681, 106475294.
Links 2-Oxoglutarate + L-Phenylalanine and L-Glutamate + Phenylpyruvate. L-Phenylalanine + 2-Oxoglutarate <=> Phenylpyruvate + L-Glutamate (R00694, EC 2.6.1.1). Catalysed by aspartate aminotransferase, cytoplasmic: Got1 (106462408); aspartate aminotransferase, mitochondrial: Got2 (106474906).
Links 2-Oxoglutarate + L-Tyrosine and L-Glutamate + 3-(4-Hydroxyphenyl)pyruvate. L-Tyrosine + 2-Oxoglutarate <=> 3-(4-Hydroxyphenyl)pyruvate + L-Glutamate (R00734, EC 2.6.1.1). Catalysed by aspartate aminotransferase, cytoplasmic: Got1; aspartate aminotransferase, mitochondrial: Got2.
2-Oxoglutarate => Succinyl-CoA. 2-Oxoglutarate + CoA + NAD+ <=> Succinyl-CoA + CO2 + NADH + H+ (R08549, EC 1.2.1.105). Catalysed by 2-oxoglutarate dehydrogenase E1 component: 106465954; dihydrolipoyl dehydrogenase: 106471485.
2-Oxoadipate => Glutaryl-CoA. 2-Oxoadipate + CoA + NAD+ <=> Glutaryl-CoA + CO2 + NADH + H+ (R01933, EC 1.2.1.-). Catalysed by dihydrolipoyl dehydrogenase: 106471485; 2-oxoadipate dehydrogenase E1 component: 106463321.
Pyruvate => Acetyl-CoA. Pyruvate + CoA + NAD+ <=> Acetyl-CoA + CO2 + NADH + H+ (R00209, EC 1.2.1.104). Catalysed by pyruvate dehydrogenase E1 component subunit alpha: 106468033; pyruvate dehydrogenase E1 component subunit beta: Pdhb (106460171); dihydrolipoyl dehydrogenase: 106471485; pyruvate dehydrogenase E2 component (dihydrolipoyllysine-residue acetyltransferase): 106462647.
3-Methyl-2-oxobutanoic acid => 2-Methylpropanoyl-CoA. 3-Methyl-2-oxobutanoic acid + CoA + NAD+ <=> 2-Methylpropanoyl-CoA + CO2 + NADH + H+ (R01210, EC 1.2.1.25). Catalysed by 2-oxoisovalerate dehydrogenase E1 component subunit alpha: BckdhA (106474580); 2-oxoisovalerate dehydrogenase E1 component subunit beta: BckdhB (106462946); dihydrolipoyl dehydrogenase: 106471485; 2-oxoisovalerate dehydrogenase E2 component (dihydrolipoyl transacylase): Dbct (106461136).
2-Oxobutanoate <=> (S)-2-Aminobutanoate. (S)-2-Aminobutanoate + 2-Oxoglutarate <=> 2-Oxobutanoate + L-Glutamate (R10991, EC 2.6.1.42). Catalysed by branched-chain amino acid aminotransferase: Bcat.
2-Oxobutanoate <=> (S)-2-Aminobutanoate. L-Alanine + 2-Oxobutanoate <=> Pyruvate + (S)-2-Aminobutanoate (R10992, EC 2.6.1.44). Catalysed by alanine-glyoxylate transaminase / (R)-3-amino-2-methylpropionate-pyruvate transaminase: 106463086.
(S)-3-Methyl-2-oxopentanoic acid => (S)-2-Methylbutanoyl-CoA. (S)-3-Methyl-2-oxopentanoic acid + CoA + NAD+ <=> (S)-2-Methylbutanoyl-CoA + CO2 + NADH + H+ (R03171, EC 1.2.1.25). Catalysed by 2-oxoisovalerate dehydrogenase E1 component subunit alpha: BckdhA; 2-oxoisovalerate dehydrogenase E1 component subunit beta: BckdhB; dihydrolipoyl dehydrogenase: 106471485; 2-oxoisovalerate dehydrogenase E2 component (dihydrolipoyl transacylase): Dbct.
Oxaloacetate <=> L-Aspartate. L-Aspartate + 2-Oxoglutarate <=> Oxaloacetate + L-Glutamate (R00355, EC 2.6.1.1). Catalysed by aspartate aminotransferase, cytoplasmic: Got1; aspartate aminotransferase, mitochondrial: Got2.
4-Methyl-2-oxopentanoate <=> L-Leucine. L-Leucine + 2-Oxoglutarate <=> 4-Methyl-2-oxopentanoate + L-Glutamate (R01090, EC 2.6.1.42). Catalysed by branched-chain amino acid aminotransferase: Bcat.
4-Methyl-2-oxopentanoate => 3-Methylbutanoyl-CoA. 4-Methyl-2-oxopentanoate + CoA + NAD+ <=> 3-Methylbutanoyl-CoA + CO2 + NADH + H+ (R01651, EC 1.2.1.25). Catalysed by 2-oxoisovalerate dehydrogenase E1 component subunit alpha: BckdhA; 2-oxoisovalerate dehydrogenase E1 component subunit beta: BckdhB; dihydrolipoyl dehydrogenase: 106471485; 2-oxoisovalerate dehydrogenase E2 component (dihydrolipoyl transacylase): Dbct.
L-Alanine <=> Pyruvate. L-Alanine + Glyoxylate <=> Pyruvate + Glycine (R00369, EC 2.6.1.44). Catalysed by alanine-glyoxylate transaminase / (R)-3-amino-2-methylpropionate-pyruvate transaminase: 106463086; alanine-glyoxylate transaminase / serine-glyoxylate transaminase / serine-pyruvate transaminase: Agxt (106469515).
Links 2-Oxo-5-methylthiopentanoic acid and Homomethionine. 2-Oxo-5-methylthiopentanoic acid + L-Amino acid <=> Homomethionine + 2-Oxo acid (R08622, EC 2.6.1.-). Catalysed by branched-chain amino acid aminotransferase: Bcat.
Links 2-Oxo-6-methylthiohexanoic acid and Dihomomethionine. 2-Oxo-6-methylthiohexanoic acid + L-Amino acid <=> Dihomomethionine + 2-Oxo acid (R08626, EC 2.6.1.-). Catalysed by branched-chain amino acid aminotransferase: Bcat.

Modules complete in this genome:
Citrate cycle, first carbon oxidation, oxaloacetate => 2-oxoglutarate (M00010)
Pyruvate oxidation, pyruvate => acetyl-CoA (M00307)
